Drug metabolism - other enzymes in Actinomyces naeslundii
Subsystem of 1655.52 (emmamglass/PATHGENN), a genome-scale metabolic model of Actinomyces naeslundii. It holds 10 reactions and 15 genes.
The model file names no subsystems; reactions are grouped by the subsystem or pathway that their identifiers have in BiGG, VMH, KEGG or MetaCyc, so a group may be only a fragment of its pathway.
Identifiers like ane:AN27039_0473 are KEGG genes, often of other species, which seem to stand in for this genome's matching genes.

1. 6-Methylthiopurine 5'-Monophosphate Ribonucleotide:Diphosphate Phospho-D-Ribosyltransferase (rxn11766_c), EC 2.4.2.8
   6-Methylmercaptopurine + PRPP ⇌ 6-Methylthioinosine-5'-monophosphate + PPi + H+  (cytosol)
   Genes: ane:AN27039_0473

2. 6-Thioinosine 5'-Monophosphate:Diphosphate Phospho-D-Ribosyltransferase (rxn11765_c), EC 2.4.2.8
   Mercaptopurine + PRPP ⇌ 6-Thioinosine 5'-monophosphate + PPi + H+  (cytosol)
   Genes: ane:AN27039_0473

3. 6-thioinosine 5'-monophosphate:NAD+ oxidoreductase (rxn11768_c), EC 1.1.1.205
   H2O + NAD + 6-Thioinosine 5'-monophosphate ⇌ 6-Thioxanthine 5'-monophosphate + NADH + H+  (cytosol)
   Genes: ane:AN27039_0231 or ane:AN27039_0235 or avc:NCTC10951_00031 or aos:AXE84_01830

4. 6-Thioxanthine 5'-Monophosphate:L-Glutamine Amido-Ligase (Amp-Forming) (rxn11772_c), EC 6.3.5.2
   6-Thioxanthine 5'-monophosphate + H2O + ATP + L-Glutamine ⇌ 6-Thioguanosine monophosphate + PPi + AMP + L-Glutamate + 3 H+  (cytosol)
   Genes: aos:AXE84_04105 or aos:AXE84_04125 or ane:AN27039_1297 or ane:AN27039_0181 or ane:AN27039_0180

5. 6-Thioguanosine Monophosphate:Diphosphate Phospho-D-Ribosyltransferase (rxn11773_c), EC 2.4.2.8
   Thioguanine + PRPP ⇌ PPi + H+ + 6-Thioguanosine monophosphate  (cytosol)
   Genes: ane:AN27039_0473

6. 5'-deoxy-5-fluorocytidine aminohydrolase (rxn11749_c), EC 3.5.4.5
   5'-Deoxy-5-fluorocytidine + H2O + H+ ⇌ Doxifluridine + NH3  (cytosol)
   Genes: aos:AXE84_11415 or ane:AN27039_0085

7. 5'-deoxy-5-fluorouridine:phosphate deoxy-alpha-D-ribosyltransferase (rxn11750_c), EC 2.4.2.4
   5-FU + 5-Deoxyribose-1-phosphate → Phosphate + Doxifluridine  (cytosol)
   Genes: ane:AN27039_0084

8. 5-fluorodeoxyuridine:phosphate deoxy-alpha-D-ribosyltransferase (rxn11758_c), EC 2.4.2.4
   deoxyribose-1-phosphate + 5-FU → Floxuridine + Phosphate  (cytosol)
   Genes: ane:AN27039_0084

9. ATP:5-fluorodeoxyuridine 5'-phosphotransferase (rxn11761_c), EC 2.7.1.21
   Floxuridine + ATP ⇌ 5-Fluorodeoxyuridine monophosphate + ADP + H+  (cytosol)
   Genes: aos:AXE84_11620

10. ATP:5-fluorouridine 5'-phosphotransferase (rxn11760_c), EC 2.7.1.48
   5-Fluorouridine + ATP ⇌ 5-Fluorouridine monophosphate + ADP + H+  (cytosol)
   Genes: djj:COP05_03410

Genes: aos:AXE84_04105, aos:AXE84_04125, ane:AN27039_1297, ane:AN27039_0181, ane:AN27039_0180, aos:AXE84_11620, ane:AN27039_0473, aos:AXE84_11415, ane:AN27039_0085, ane:AN27039_0084, ane:AN27039_0231, ane:AN27039_0235, avc:NCTC10951_00031, aos:AXE84_01830, djj:COP05_03410